A KEGG organism pathway
Organism: Polynucleobacter corsicus (Prokaryotes > Bacteria > Betaproteobacteria > Polynucleobacter)
Projected from a reference pathway through KEGG orthologs, so not all of it need apply to this organism.

Reaction sequence 1
1. Pyruvate => (S)-2-Acetolactate. (S)-2-Acetolactate + CO2 <=> 2 Pyruvate (R00226, EC 2.2.1.6). Catalysed by acetolactate synthase I/II/III large subunit: C2747_04095, C2747_05080; acetolactate synthase I/III small subunit: ilvN (C2747_04100).
2. (S)-2-Acetolactate <=> 3-Hydroxy-3-methyl-2-oxobutanoic acid (R05071, EC 1.1.1.86). Catalysed by ketol-acid reductoisomerase: ilvC (C2747_04105).
3. 3-Hydroxy-3-methyl-2-oxobutanoic acid => (R)-2,3-Dihydroxy-3-methylbutanoate. (R)-2,3-Dihydroxy-3-methylbutanoate + NADP+ <=> 3-Hydroxy-3-methyl-2-oxobutanoic acid + NADPH + H+ (R04440, EC 1.1.1.86). Catalysed by ketol-acid reductoisomerase: ilvC.
Alternative to steps 2-3: (S)-2-Acetolactate => (R)-2,3-Dihydroxy-3-methylbutanoate. (R)-2,3-Dihydroxy-3-methylbutanoate + NADP+ <=> (S)-2-Acetolactate + NADPH + H+ (R04439, EC 1.1.1.86). Catalysed by ketol-acid reductoisomerase: ilvC.
4. (R)-2,3-Dihydroxy-3-methylbutanoate => 3-Methyl-2-oxobutanoic acid. (R)-2,3-Dihydroxy-3-methylbutanoate <=> 3-Methyl-2-oxobutanoic acid + H2O (R04441, EC 4.2.1.9). Catalysed by dihydroxy-acid dehydratase: ilvD (C2747_02645).
5. 3-Methyl-2-oxobutanoic acid <=> L-Valine. L-Valine + 2-Oxoglutarate <=> 3-Methyl-2-oxobutanoic acid + L-Glutamate (R01214, EC 2.6.1.42). Catalysed by branched-chain amino acid aminotransferase: C2747_09150.
6. New starting compound: 2-Oxobutanoate => (S)-2-Aceto-2-hydroxybutanoate. Pyruvate + 2-Oxobutanoate <=> (S)-2-Aceto-2-hydroxybutanoate + CO2 (R08648, EC 2.2.1.6). Catalysed by acetolactate synthase I/II/III large subunit: C2747_04095, C2747_05080; acetolactate synthase I/III small subunit: ilvN.
7. (S)-2-Aceto-2-hydroxybutanoate <=> (R)-3-Hydroxy-3-methyl-2-oxopentanoate (R05069, EC 1.1.1.86). Catalysed by ketol-acid reductoisomerase: ilvC.
8. (R)-3-Hydroxy-3-methyl-2-oxopentanoate => (R)-2,3-Dihydroxy-3-methylpentanoate. (R)-2,3-Dihydroxy-3-methylpentanoate + NADP+ <=> (R)-3-Hydroxy-3-methyl-2-oxopentanoate + NADPH + H+ (R05068, EC 1.1.1.86). Catalysed by ketol-acid reductoisomerase: ilvC.
9. (R)-2,3-Dihydroxy-3-methylpentanoate => (S)-3-Methyl-2-oxopentanoic acid. (R)-2,3-Dihydroxy-3-methylpentanoate <=> (S)-3-Methyl-2-oxopentanoic acid + H2O (R05070, EC 4.2.1.9). Catalysed by dihydroxy-acid dehydratase: ilvD.
10. (S)-3-Methyl-2-oxopentanoic acid <=> L-Isoleucine. L-Isoleucine + 2-Oxoglutarate <=> (S)-3-Methyl-2-oxopentanoic acid + L-Glutamate (R02199, EC 2.6.1.42). Catalysed by branched-chain amino acid aminotransferase: C2747_09150.

Reaction sequence 2
1. L-Aspartate => 4-Phospho-L-aspartate. ATP + L-Aspartate <=> ADP + 4-Phospho-L-aspartate (R00480, EC 2.7.2.4). Catalysed by aspartate kinase: C2747_04975.
2. 4-Phospho-L-aspartate => L-Aspartate 4-semialdehyde. L-Aspartate 4-semialdehyde + Orthophosphate + NADP+ <=> 4-Phospho-L-aspartate + NADPH + H+ (R02291, EC 1.2.1.11). Catalysed by aspartate-semialdehyde dehydrogenase: asd (C2747_05775).
3. L-Aspartate 4-semialdehyde => (2S,4S)-4-Hydroxy-2,3,4,5-tetrahydrodipicolinate. L-Aspartate 4-semialdehyde + Pyruvate <=> (2S,4S)-4-Hydroxy-2,3,4,5-tetrahydrodipicolinate + H2O (R10147, EC 4.3.3.7). Catalysed by 4-hydroxy-tetrahydrodipicolinate synthase: C2747_04890.
4. (2S,4S)-4-Hydroxy-2,3,4,5-tetrahydrodipicolinate => 2,3,4,5-Tetrahydrodipicolinate. 2,3,4,5-Tetrahydrodipicolinate + NAD+ + H2O <=> (2S,4S)-4-Hydroxy-2,3,4,5-tetrahydrodipicolinate + NADH + H+ (R04198, EC 1.17.1.8). Catalysed by 4-hydroxy-tetrahydrodipicolinate reductase: dapB (C2747_01215). Alternatively: 2,3,4,5-Tetrahydrodipicolinate + NADP+ + H2O <=> (2S,4S)-4-Hydroxy-2,3,4,5-tetrahydrodipicolinate + NADPH + H+ (R04199, EC 1.17.1.8). Catalysed by 4-hydroxy-tetrahydrodipicolinate reductase: dapB.
5. 2,3,4,5-Tetrahydrodipicolinate => N-Succinyl-2-L-amino-6-oxoheptanedioate. Succinyl-CoA + 2,3,4,5-Tetrahydrodipicolinate + H2O <=> CoA + N-Succinyl-2-L-amino-6-oxoheptanedioate (R04365, EC 2.3.1.117). Catalysed by 2,3,4,5-tetrahydropyridine-2,6-dicarboxylate N-succinyltransferase: dapD (C2747_07190).
6. N-Succinyl-2-L-amino-6-oxoheptanedioate => N-Succinyl-LL-2,6-diaminoheptanedioate. N-Succinyl-LL-2,6-diaminoheptanedioate + 2-Oxoglutarate <=> N-Succinyl-2-L-amino-6-oxoheptanedioate + L-Glutamate (R04475, EC 2.6.1.17). Catalysed by acetylornithine/N-succinyldiaminopimelate aminotransferase: C2747_08740.
7. N-Succinyl-LL-2,6-diaminoheptanedioate => LL-2,6-Diaminoheptanedioate. N-Succinyl-LL-2,6-diaminoheptanedioate + H2O <=> Succinate + LL-2,6-Diaminoheptanedioate (R02734, EC 3.5.1.18). Catalysed by succinyl-diaminopimelate desuccinylase: dapE (C2747_07195).
8. LL-2,6-Diaminoheptanedioate <=> meso-2,6-Diaminoheptanedioate (R02735, EC 5.1.1.7). Catalysed by diaminopimelate epimerase: dapF (C2747_10045).
9. meso-2,6-Diaminoheptanedioate => L-Lysine. meso-2,6-Diaminoheptanedioate <=> L-Lysine + CO2 (R00451, EC 4.1.1.20). Catalysed by diaminopimelate decarboxylase: lysA (C2747_00460).

Reaction sequence 3
1. Phosphoenolpyruvate + D-Erythrose 4-phosphate => 2-Dehydro-3-deoxy-D-arabino-heptonate 7-phosphate. Phosphoenolpyruvate + D-Erythrose 4-phosphate + H2O <=> 2-Dehydro-3-deoxy-D-arabino-heptonate 7-phosphate + Orthophosphate (R01826, EC 2.5.1.54). Catalysed by 3-deoxy-7-phosphoheptulonate synthase: C2747_08970.
2. 2-Dehydro-3-deoxy-D-arabino-heptonate 7-phosphate => 3-Dehydroquinate. 2-Dehydro-3-deoxy-D-arabino-heptonate 7-phosphate <=> 3-Dehydroquinate + Orthophosphate (R03083, EC 4.2.3.4). Catalysed by 3-dehydroquinate synthase: aroB (C2747_00475).
3. 3-Dehydroquinate => 3-Dehydroshikimate. 3-Dehydroquinate <=> 3-Dehydroshikimate + H2O (R03084, EC 4.2.1.10). Catalysed by 3-dehydroquinate dehydratase II: aroQ (C2747_01115).
4. 3-Dehydroshikimate => Shikimate. Shikimate + NADP+ <=> 3-Dehydroshikimate + NADPH + H+ (R02413, EC 1.1.1.25). Catalysed by shikimate dehydrogenase: aroE (C2747_01145).
5. Shikimate => Shikimate 3-phosphate. ATP + Shikimate <=> ADP + Shikimate 3-phosphate (R02412, EC 2.7.1.71). Catalysed by shikimate kinase: C2747_00480.
6. Shikimate 3-phosphate => 5-O-(1-Carboxyvinyl)-3-phosphoshikimate. Phosphoenolpyruvate + Shikimate 3-phosphate <=> Orthophosphate + 5-O-(1-Carboxyvinyl)-3-phosphoshikimate (R03460, EC 2.5.1.19). Catalysed by 3-phosphoshikimate 1-carboxyvinyltransferase: aroA (C2747_07995).
7. 5-O-(1-Carboxyvinyl)-3-phosphoshikimate => Chorismate. 5-O-(1-Carboxyvinyl)-3-phosphoshikimate <=> Chorismate + Orthophosphate (R01714, EC 4.2.3.5). Catalysed by chorismate synthase: aroC (C2747_04755).

Reaction sequence 4
1. Chorismate => Anthranilate. Chorismate + Ammonia <=> Anthranilate + Pyruvate + H2O (R00985, EC 4.1.3.27). Catalysed by anthranilate synthase component I: C2747_00800; anthranilate synthase component II: C2747_00795. Alternatively: Chorismate + L-Glutamine <=> Anthranilate + Pyruvate + L-Glutamate (R00986, EC 4.1.3.27). Catalysed by anthranilate synthase component I: C2747_00800; anthranilate synthase component II: C2747_00795.
2. Anthranilate => N-(5-Phospho-D-ribosyl)anthranilate. N-(5-Phospho-D-ribosyl)anthranilate + Diphosphate <=> Anthranilate + 5-Phospho-alpha-D-ribose 1-diphosphate (R01073, EC 2.4.2.18). Catalysed by anthranilate phosphoribosyltransferase: trpD (C2747_00790).
3. N-(5-Phospho-D-ribosyl)anthranilate <=> 1-(2-Carboxyphenylamino)-1-deoxy-D-ribulose 5-phosphate (R03509, EC 5.3.1.24). Catalysed by phosphoribosylanthranilate isomerase: C2747_05750.
4. 1-(2-Carboxyphenylamino)-1-deoxy-D-ribulose 5-phosphate => Indoleglycerol phosphate. 1-(2-Carboxyphenylamino)-1-deoxy-D-ribulose 5-phosphate <=> Indoleglycerol phosphate + CO2 + H2O (R03508, EC 4.1.1.48). Catalysed by indole-3-glycerol phosphate synthase: trpC (C2747_00785).
5. Indoleglycerol phosphate => L-Tryptophan. L-Serine + Indoleglycerol phosphate <=> L-Tryptophan + D-Glyceraldehyde 3-phosphate + H2O (R02722, EC 4.2.1.20). Catalysed by tryptophan synthase alpha chain: C2747_05740; tryptophan synthase beta chain: trpB (C2747_05745).

Reaction sequence 5
1. Glycerone phosphate <=> D-Glyceraldehyde 3-phosphate. D-Glyceraldehyde 3-phosphate <=> Glycerone phosphate (R01015, EC 5.3.1.1). Catalysed by triosephosphate isomerase (TIM): C2747_04150.
2. D-Glyceraldehyde 3-phosphate <=> 3-Phospho-D-glyceroyl phosphate. D-Glyceraldehyde 3-phosphate + Orthophosphate + NAD+ <=> 3-Phospho-D-glyceroyl phosphate + NADH + H+ (R01061, EC 1.2.1.12). Catalysed by glyceraldehyde 3-phosphate dehydrogenase (phosphorylating): gap (C2747_01200).
3. 3-Phospho-D-glyceroyl phosphate <=> 3-Phospho-D-glycerate. ATP + 3-Phospho-D-glycerate <=> ADP + 3-Phospho-D-glyceroyl phosphate (R01512, EC 2.7.2.3). Catalysed by phosphoglycerate kinase: C2747_09145.
4. 3-Phospho-D-glycerate <=> 2-Phospho-D-glycerate. 2-Phospho-D-glycerate <=> 3-Phospho-D-glycerate (R01518, EC 5.4.2.11). Catalysed by 2,3-bisphosphoglycerate-dependent phosphoglycerate mutase: gpmA (C2747_09750); 2,3-bisphosphoglycerate-dependent phosphoglycerate mutase: C2747_10215.
5. 2-Phospho-D-glycerate <=> Phosphoenolpyruvate. 2-Phospho-D-glycerate <=> Phosphoenolpyruvate + H2O (R00658, EC 4.2.1.11). Catalysed by enolase 1/2/3: eno (C2747_05395).
6. Phosphoenolpyruvate => Pyruvate. ATP + Pyruvate <=> ADP + Phosphoenolpyruvate (R00200, EC 2.7.1.40). Catalysed by pyruvate kinase: pyk (C2747_09140).

Reaction sequence 6
1. L-Aspartate => 4-Phospho-L-aspartate. Reaction R00480 (C2747_04975), as in step 1 of reaction sequence 2.
2. 4-Phospho-L-aspartate => L-Aspartate 4-semialdehyde. Reaction R02291 (asd), as in step 2 of reaction sequence 2.
3. L-Aspartate 4-semialdehyde => L-Homoserine. L-Homoserine + NAD+ <=> L-Aspartate 4-semialdehyde + NADH + H+ (R01773, EC 1.1.1.3). Catalysed by homoserine dehydrogenase: C2747_07550. Alternatively: L-Homoserine + NADP+ <=> L-Aspartate 4-semialdehyde + NADPH + H+ (R01775, EC 1.1.1.3). Catalysed by homoserine dehydrogenase: C2747_07550.
4. L-Homoserine => O-Phospho-L-homoserine. ATP + L-Homoserine <=> ADP + O-Phospho-L-homoserine (R01771, EC 2.7.1.39). Catalysed by homoserine kinase type II: C2747_08680.
5. O-Phospho-L-homoserine => L-Threonine. O-Phospho-L-homoserine + H2O <=> L-Threonine + Orthophosphate (R01466, EC 4.2.3.1). Catalysed by threonine synthase: C2747_07545.

Reaction sequence 7
1. L-Glutamate => N-Acetyl-L-glutamate. Acetyl-CoA + L-Glutamate <=> CoA + N-Acetyl-L-glutamate (R00259, EC 2.3.1.1). Catalysed by glutamate N-acetyltransferase / amino-acid N-acetyltransferase: argJ (C2747_00950); amino-acid N-acetyltransferase: argA (C2747_06020).
2. N-Acetyl-L-glutamate => N-Acetyl-L-glutamate 5-phosphate. ATP + N-Acetyl-L-glutamate <=> ADP + N-Acetyl-L-glutamate 5-phosphate (R02649, EC 2.7.2.8). Catalysed by acetylglutamate kinase: argB (C2747_10080).
3. N-Acetyl-L-glutamate 5-phosphate => N-Acetyl-L-glutamate 5-semialdehyde. N-Acetyl-L-glutamate 5-semialdehyde + Orthophosphate + NADP+ <=> N-Acetyl-L-glutamate 5-phosphate + NADPH + H+ (R03443, EC 1.2.1.38). Catalysed by N-acetyl-gamma-glutamyl-phosphate reductase: C2747_09420.
4. N-Acetyl-L-glutamate 5-semialdehyde => N-Acetylornithine. N-Acetylornithine + 2-Oxoglutarate <=> N-Acetyl-L-glutamate 5-semialdehyde + L-Glutamate (R02283, EC 2.6.1.11). Catalysed by acetylornithine/N-succinyldiaminopimelate aminotransferase: C2747_08740.
5. N-Acetylornithine => L-Ornithine. N-Acetylornithine + L-Glutamate <=> L-Ornithine + N-Acetyl-L-glutamate (R02282, EC 2.3.1.35). Catalysed by glutamate N-acetyltransferase / amino-acid N-acetyltransferase: argJ.

Reaction sequence 8
1. D-Fructose 6-phosphate + D-Glyceraldehyde 3-phosphate <=> D-Erythrose 4-phosphate + D-Xylulose 5-phosphate (R01067, EC 2.2.1.1). Catalysed by transketolase: tkt (C2747_01195).
2. D-Erythrose 4-phosphate + D-Fructose 6-phosphate <=> Sedoheptulose 7-phosphate + D-Glyceraldehyde 3-phosphate. Sedoheptulose 7-phosphate + D-Glyceraldehyde 3-phosphate <=> D-Erythrose 4-phosphate + D-Fructose 6-phosphate (R08575, EC 2.2.1.2). Catalysed by transaldolase: tal (C2747_06035).
3. Sedoheptulose 7-phosphate + D-Glyceraldehyde 3-phosphate <=> D-Ribose 5-phosphate + D-Xylulose 5-phosphate (R01641, EC 2.2.1.1). Catalysed by transketolase: tkt.
4. D-Xylulose 5-phosphate <=> D-Ribulose 5-phosphate. D-Ribulose 5-phosphate <=> D-Xylulose 5-phosphate (R01529, EC 5.1.3.1). Catalysed by ribulose-phosphate 3-epimerase: rpe (C2747_00805).
5. D-Ribulose 5-phosphate <=> D-Ribose 5-phosphate. D-Ribose 5-phosphate <=> D-Ribulose 5-phosphate (R01056, EC 5.3.1.6). Catalysed by ribose 5-phosphate isomerase A: rpiA (C2747_06030).

Reaction sequence 9
1. Chorismate <=> Prephenate (R01715, EC 5.4.99.5). Catalysed by chorismate mutase / prephenate dehydratase: pheA (C2747_08010).
2. Prephenate => Phenylpyruvate. Prephenate <=> Phenylpyruvate + H2O + CO2 (R01373, EC 4.2.1.51). Catalysed by chorismate mutase / prephenate dehydratase: pheA.
3. Phenylpyruvate => L-Phenylalanine. L-Phenylalanine + 2-Oxoglutarate <=> Phenylpyruvate + L-Glutamate (R00694, EC 2.6.1.57, 2.6.1.9). Catalysed by histidinol-phosphate aminotransferase: C2747_00575, C2747_08005; aromatic-amino-acid transaminase: C2747_07410.

Reaction sequence 10
1. Chorismate => Prephenate. Reaction R01715 (pheA), as in step 1 of reaction sequence 9.
2. Prephenate => 3-(4-Hydroxyphenyl)pyruvate. Prephenate + NAD+ <=> 3-(4-Hydroxyphenyl)pyruvate + CO2 + NADH + H+ (R01728, EC 1.3.1.12). Catalysed by prephenate dehydrogenase: C2747_08000.
3. 3-(4-Hydroxyphenyl)pyruvate => L-Tyrosine. L-Tyrosine + 2-Oxoglutarate <=> 3-(4-Hydroxyphenyl)pyruvate + L-Glutamate (R00734, EC 2.6.1.57, 2.6.1.9). Catalysed by histidinol-phosphate aminotransferase: C2747_00575, C2747_08005; aromatic-amino-acid transaminase: C2747_07410.

Reaction sequence 11
1. Oxaloacetate + Acetyl-CoA => Citrate. Citrate + CoA <=> Acetyl-CoA + H2O + Oxaloacetate (R00351, EC 2.3.3.1). Catalysed by citrate synthase: C2747_04995, gltA (C2747_05800).
2. Citrate => Isocitrate. Citrate <=> cis-Aconitate + H2O (R01325, EC 4.2.1.3). Catalysed by aconitate hydratase 2 / 2-methylisocitrate dehydratase: C2747_05380. Then: Isocitrate <=> cis-Aconitate + H2O (R01900, EC 4.2.1.3). Catalysed by aconitate hydratase 2 / 2-methylisocitrate dehydratase: C2747_05380. Alternatively: Citrate <=> Isocitrate (R01324, EC 4.2.1.3). Catalysed by aconitate hydratase 2 / 2-methylisocitrate dehydratase: C2747_05380.
3. Isocitrate => 2-Oxoglutarate. Isocitrate + NADP+ <=> Oxalosuccinate + NADPH + H+ (R01899, EC 1.1.1.42). Catalysed by isocitrate dehydrogenase: C2747_01990. Then: Oxalosuccinate <=> 2-Oxoglutarate + CO2 (R00268, EC 1.1.1.42). Catalysed by isocitrate dehydrogenase: C2747_01990. Alternatively: Isocitrate + NADP+ <=> 2-Oxoglutarate + CO2 + NADPH + H+ (R00267, EC 1.1.1.42). Catalysed by isocitrate dehydrogenase: C2747_01990.

Reaction sequence 12
1. L-Glutamate => L-Glutamyl 5-phosphate. ATP + L-Glutamate <=> ADP + L-Glutamyl 5-phosphate (R00239, EC 2.7.2.11). Catalysed by glutamate 5-kinase: proB (C2747_01045).
2. L-Glutamyl 5-phosphate => L-Glutamate 5-semialdehyde. L-Glutamate 5-semialdehyde + Orthophosphate + NADP+ <=> L-Glutamyl 5-phosphate + NADPH + H+ (R03313, EC 1.2.1.41). Catalysed by glutamate-5-semialdehyde dehydrogenase: C2747_01235.
3. L-Glutamate 5-semialdehyde => (S)-1-Pyrroline-5-carboxylate. L-Glutamate 5-semialdehyde <=> (S)-1-Pyrroline-5-carboxylate + H2O (R03314). Non-enzymatic.
4. (S)-1-Pyrroline-5-carboxylate => L-Proline. L-Proline + NADP+ <=> (S)-1-Pyrroline-5-carboxylate + NADPH + H+ (R01251, EC 1.5.1.2). Catalysed by pyrroline-5-carboxylate reductase: C2747_09000.

Reaction sequence 13
1. Carbamoyl phosphate + L-Ornithine => L-Citrulline. Carbamoyl phosphate + L-Ornithine <=> Orthophosphate + L-Citrulline (R01398, EC 2.1.3.3). Catalysed by ornithine carbamoyltransferase: argF (C2747_08845).
2. L-Citrulline + L-Aspartate => N-(L-Arginino)succinate. ATP + L-Citrulline + L-Aspartate <=> AMP + Diphosphate + N-(L-Arginino)succinate (R01954, EC 6.3.4.5). Catalysed by argininosuccinate synthase: C2747_08840.
3. N-(L-Arginino)succinate => L-Arginine + Fumarate. N-(L-Arginino)succinate <=> Fumarate + L-Arginine (R01086, EC 4.3.2.1). Catalysed by argininosuccinate lyase: argH (C2747_02515).

Reaction sequence 14 (genes listed for only part of it)
1. L-Aspartate => 4-Phospho-L-aspartate. Reaction R00480 (C2747_04975), as in step 1 of reaction sequence 2.
2. 4-Phospho-L-aspartate => L-Aspartate 4-semialdehyde. Reaction R02291 (asd), as in step 2 of reaction sequence 2.
3. L-Aspartate 4-semialdehyde => L-Homoserine. Reaction R01773 (C2747_07550), as in step 3 of reaction sequence 6. Alternatively: Reaction R01775 (C2747_07550), as in step 3 of reaction sequence 6.
4. L-Homoserine => O-Succinyl-L-homoserine. Succinyl-CoA + L-Homoserine <=> CoA + O-Succinyl-L-homoserine (R01777, EC 2.3.1.46). Catalysed by homoserine O-acetyltransferase/O-succinyltransferase: C2747_10070.
5. O-Succinyl-L-homoserine => L-Cystathionine. Reaction R03260. No gene is listed for this step.
6. From the product of step 3: L-Homoserine => O-Phospho-L-homoserine. Reaction R01771 (C2747_08680), as in step 4 of reaction sequence 6.
7. O-Phospho-L-homoserine => L-Cystathionine. Reaction R13363. No gene is listed for this step.
8. L-Cystathionine => L-Homocysteine. Reaction R01286. No gene is listed for this step.
9. L-Homocysteine => L-Methionine. 5-Methyltetrahydrofolate + L-Homocysteine <=> Tetrahydrofolate + L-Methionine (R00946, EC 2.1.1.13). Catalysed by 5-methyltetrahydrofolate--homocysteine methyltransferase: metH (C2747_09905), C2747_09910.

Reaction sequence 15 (genes listed for only part of it)
1. 5-Phospho-alpha-D-ribose 1-diphosphate => 1-(5-Phospho-D-ribosyl)-ATP. 1-(5-Phospho-D-ribosyl)-ATP + Diphosphate <=> ATP + 5-Phospho-alpha-D-ribose 1-diphosphate (R01071, EC 2.4.2.17). Catalysed by ATP phosphoribosyltransferase: C2747_00565; ATP phosphoribosyltransferase regulatory subunit: C2747_06100.
2. 1-(5-Phospho-D-ribosyl)-ATP => Phosphoribosyl-AMP. 1-(5-Phospho-D-ribosyl)-ATP + H2O <=> Phosphoribosyl-AMP + Diphosphate (R04035, EC 3.6.1.31). Catalysed by phosphoribosyl-ATP pyrophosphohydrolase: C2747_00620.
3. Phosphoribosyl-AMP => 5-(5-Phospho-D-ribosylaminoformimino)-1-(5-phosphoribosyl)-imidazole-4-carboxamide. Reaction R04037. No gene is listed for this step.
4. 5-(5-Phospho-D-ribosylaminoformimino)-1-(5-phosphoribosyl)-imidazole-4-carboxamide <=> N-(5'-Phospho-D-1'-ribulosylformimino)-5-amino-1-(5''-phospho-D-ribosyl)-4-imidazolecarboxamide (R04640, EC 5.3.1.16). Catalysed by phosphoribosylformimino-5-aminoimidazole carboxamide ribotide isomerase: hisA (C2747_00590).
5. N-(5'-Phospho-D-1'-ribulosylformimino)-5-amino-1-(5''-phospho-D-ribosyl)-4-imidazolecarboxamide => D-erythro-1-(Imidazol-4-yl)glycerol 3-phosphate. N-(5'-Phospho-D-1'-ribulosylformimino)-5-amino-1-(5''-phospho-D-ribosyl)-4-imidazolecarboxamide + L-Glutamine <=> D-erythro-1-(Imidazol-4-yl)glycerol 3-phosphate + 1-(5'-Phosphoribosyl)-5-amino-4-imidazolecarboxamide + L-Glutamate (R04558, EC 4.3.2.10). Catalysed by imidazole glycerol-phosphate synthase subunit HisF: hisF (C2747_00595); imidazole glycerol-phosphate synthase subunit HisH: hisH (C2747_00585).
6. D-erythro-1-(Imidazol-4-yl)glycerol 3-phosphate => 3-(Imidazol-4-yl)-2-oxopropyl phosphate. D-erythro-1-(Imidazol-4-yl)glycerol 3-phosphate <=> 3-(Imidazol-4-yl)-2-oxopropyl phosphate + H2O (R03457, EC 4.2.1.19). Catalysed by imidazoleglycerol-phosphate dehydratase: hisB (C2747_00580).
7. 3-(Imidazol-4-yl)-2-oxopropyl phosphate => L-Histidinol phosphate. L-Histidinol phosphate + 2-Oxoglutarate <=> 3-(Imidazol-4-yl)-2-oxopropyl phosphate + L-Glutamate (R03243, EC 2.6.1.9). Catalysed by histidinol-phosphate aminotransferase: C2747_00575, C2747_08005.
8. L-Histidinol phosphate => L-Histidinol. Reaction R03013. No gene is listed for this step.
9. L-Histidinol => L-Histidinal. L-Histidinol + NAD+ <=> L-Histidinal + NADH + H+ (R03012, EC 1.1.1.23). Catalysed by histidinol dehydrogenase: hisD (C2747_00570).
10. L-Histidinal => L-Histidine. L-Histidinal + H2O + NAD+ <=> L-Histidine + NADH + H+ (R01163, EC 1.1.1.23). Catalysed by histidinol dehydrogenase: hisD.

Reaction sequence 16 (genes listed for only part of it)
1. Pyruvate => (R)-2-Methylmalate. Reaction R07399. No gene is listed for this step.
2. (R)-2-Methylmalate => 2-Methylmaleate. (R)-2-Methylmalate <=> 2-Methylmaleate + H2O (R03896, EC 4.2.1.35). Catalysed by 3-isopropylmalate/(R)-2-methylmalate dehydratase large subunit: leuC (C2747_05795), leuC (C2747_08415); 3-isopropylmalate/(R)-2-methylmalate dehydratase small subunit: leuD (C2747_05785), leuD (C2747_08410).
3. 2-Methylmaleate => D-erythro-3-Methylmalate. 2-Methylmaleate + H2O <=> D-erythro-3-Methylmalate (R03898, EC 4.2.1.35). Catalysed by 3-isopropylmalate/(R)-2-methylmalate dehydratase large subunit: leuC; 3-isopropylmalate/(R)-2-methylmalate dehydratase small subunit: leuD.
4. D-erythro-3-Methylmalate => 2-Oxobutanoate. 2-Oxobutanoate + CO2 + NADH + H+ <=> D-erythro-3-Methylmalate + NAD+ (R00994, EC 1.1.1.85). Catalysed by 3-isopropylmalate dehydrogenase: leuB (C2747_05780).

Reaction sequence 17 (genes listed for only part of it)
1. 3-Phospho-D-glycerate <=> 3-Phosphonooxypyruvate. Reaction R01513. No gene is listed for this step.
2. 3-Phosphonooxypyruvate <=> O-Phospho-L-serine. O-Phospho-L-serine + 2-Oxoglutarate <=> 3-Phosphonooxypyruvate + L-Glutamate (R04173, EC 2.6.1.52). Catalysed by phosphoserine aminotransferase: serC (C2747_08015).
3. O-Phospho-L-serine => L-Serine. O-Phospho-L-serine + H2O <=> L-Serine + Orthophosphate (R00582, EC 3.1.3.3). Catalysed by phosphoserine phosphatase: serB (C2747_05305).

Further reactions
L-Threonine => 2-Oxobutanoate. L-Threonine <=> 2-Oxobutanoate + Ammonia (R00996, EC 4.3.1.19). Catalysed by threonine dehydratase: ilvA (C2747_09505).
L-Methionine => S-Adenosyl-L-methionine. Orthophosphate + Diphosphate + S-Adenosyl-L-methionine <=> ATP + L-Methionine + H2O (R00177, EC 2.5.1.6). Catalysed by S-adenosylmethionine synthetase: C2747_10030.
S-Adenosyl-L-homocysteine => S-Ribosyl-L-homocysteine. S-Adenosyl-L-homocysteine + H2O <=> S-Ribosyl-L-homocysteine + Adenine (R00194, EC 3.2.2.9). Catalysed by adenosylhomocysteine nucleosidase: C2747_05050.
D-Fructose 1,6-bisphosphate <=> D-Glyceraldehyde 3-phosphate. D-Fructose 1,6-bisphosphate <=> Glycerone phosphate + D-Glyceraldehyde 3-phosphate (R01068, EC 4.1.2.13). Catalysed by fructose-bisphosphate aldolase, class II: C2747_09135.
Prephenate => L-Arogenate. Oxaloacetate + L-Arogenate <=> L-Aspartate + Prephenate (R01731, EC 2.6.1.57). Catalysed by aromatic-amino-acid transaminase: C2747_07410.
L-Arogenate => L-Phenylalanine. L-Arogenate <=> L-Phenylalanine + H2O + CO2 (R00691, EC 4.2.1.51). Catalysed by chorismate mutase / prephenate dehydratase: pheA.
L-Serine => O-Acetyl-L-serine. L-Serine + Acetyl-CoA <=> O-Acetyl-L-serine + CoA (R00586, EC 2.3.1.30). Catalysed by serine O-acetyltransferase: cysE (C2747_04915).
D-Ribose 5-phosphate => 5-Phospho-alpha-D-ribose 1-diphosphate. ATP + D-Ribose 5-phosphate <=> AMP + 5-Phospho-alpha-D-ribose 1-diphosphate (R01049, EC 2.7.6.1). Catalysed by ribose-phosphate pyrophosphokinase: C2747_09610.
3-Methyl-2-oxobutanoic acid => alpha-Isopropylmalate. alpha-Isopropylmalate + CoA <=> Acetyl-CoA + 3-Methyl-2-oxobutanoic acid + H2O (R01213, EC 2.3.3.13). Catalysed by 2-isopropylmalate synthase: C2747_04120.
alpha-Isopropylmalate => (2R,3S)-3-Isopropylmalate. (2R,3S)-3-Isopropylmalate <=> alpha-Isopropylmalate (R10170, EC 4.2.1.33). Catalysed by 3-isopropylmalate/(R)-2-methylmalate dehydratase large subunit: leuC; 3-isopropylmalate/(R)-2-methylmalate dehydratase small subunit: leuD.
(2R,3S)-3-Isopropylmalate => 4-Methyl-2-oxopentanoate. (2R,3S)-3-Isopropylmalate + NAD+ <=> 4-Methyl-2-oxopentanoate + CO2 + NADH + H+ (R10052, EC 1.1.1.85). Catalysed by 3-isopropylmalate dehydrogenase: leuB.
L-Glutamine => L-Glutamate. 2 L-Glutamate + NADP+ <=> L-Glutamine + 2-Oxoglutarate + NADPH + H+ (R00114, EC 1.4.1.13). Catalysed by glutamate synthase (NADPH) large chain: C2747_00505; glutamate synthase (NADPH) small chain: C2747_00510.
Glycine <=> L-Serine. 5,10-Methylenetetrahydrofolate + Glycine + H2O <=> Tetrahydrofolate + L-Serine (R00945, EC 2.1.2.1). Catalysed by glycine hydroxymethyltransferase: C2747_01450.
L-Serine => Pyruvate. L-Serine <=> Pyruvate + Ammonia (R00220, EC 4.3.1.19). Catalysed by threonine dehydratase: ilvA.
2-Oxoglutarate <=> L-Glutamate. L-Alanine + 2-Oxoglutarate <=> Pyruvate + L-Glutamate (R00258, EC 2.6.1.2). Catalysed by alanine-synthesizing transaminase: C2747_07555.
(S)-1-Pyrroline-5-carboxylate => L-Proline. L-Proline + NAD+ <=> (S)-1-Pyrroline-5-carboxylate + NADH + H+ (R01248, EC 1.5.1.2). Catalysed by pyrroline-5-carboxylate reductase: C2747_09000.
O-Acetyl-L-serine => S-Sulfo-L-cysteine. O-Acetyl-L-serine + Thiosulfate <=> S-Sulfo-L-cysteine + Acetate (R03132, EC 2.5.1.144). Catalysed by S-sulfo-L-cysteine synthase (O-acetyl-L-serine-dependent): cysM (C2747_07950).
L-Histidinol => L-Histidine. L-Histidinol + 2 NAD+ + H2O <=> L-Histidine + 2 NADH + 2 H+ (R01158, EC 1.1.1.23). Catalysed by histidinol dehydrogenase: hisD.
L-Leucine <=> 4-Methyl-2-oxopentanoate. L-Leucine + 2-Oxoglutarate <=> 4-Methyl-2-oxopentanoate + L-Glutamate (R01090, EC 2.6.1.42). Catalysed by branched-chain amino acid aminotransferase: C2747_09150.

The pathway described above: Biosynthesis of amino acids - Polynucleobacter corsicus
KEGG pathway pcos01230
Class: Pathway map

This map presents a modular architecture of the biosynthesis pathways of twenty amino acids, which may be viewed as consisting of the core part and its extensions. The core part is the KEGG module for conversion of three-carbon compounds from glyceraldehyde-3P to pyruvate, together with the pathways around serine and glycine. This KEGG module is the most conserved one in the KEGG MODULE database and is found in almost all the completely sequenced genomes. The extensions are the pathways containing the reaction modules RM001, RM033, RM032, and RM002 for biosynthesis of branched-chain amino acids (left) and basic amino acids (bottom), and the pathways for biosynthesis of histidine and aromatic amino acids (top right). It is interesting to note that the so-called essential amino acids that cannot be synthesized in human and other organisms generally appear in these extensions. Furthermore, the bottom extension of basic amino acids appears to be most divergent containing multiple pathways for lysine biosynthesis and multiple gene sets for arginine biosynthesis.

Modules complete in this genome
Valine/isoleucine biosynthesis, pyruvate => valine / 2-oxobutanoate => isoleucine (M00019)
Shikimate pathway, phosphoenolpyruvate + erythrose-4P => chorismate (M00022)
Tryptophan biosynthesis, chorismate => tryptophan (M00023)
Phenylalanine biosynthesis, chorismate => phenylpyruvate => phenylalanine (M00024)
Tyrosine biosynthesis, chorismate => HPP => tyrosine (M00025)
Ornithine biosynthesis, glutamate => ornithine (M00028)
Citrate cycle, first carbon oxidation, oxaloacetate => 2-oxoglutarate (M00010)
Glycolysis, core module involving three-carbon compounds (M00002)
PRPP biosynthesis, ribose-5P => PRPP (M00005)
Pentose phosphate pathway, non-oxidative phase, fructose-6P => ribose-5P (M00007)
Proline biosynthesis, glutamate => proline (M00015)
Lysine biosynthesis, succinyl-DAP pathway, aspartate => lysine (M00016)
Threonine biosynthesis, aspartate => homoserine => threonine (M00018)
Isoleucine biosynthesis, threonine => 2-oxobutanoate => isoleucine (M00570)
Leucine biosynthesis, 2-oxoisovalerate => 2-oxoisocaproate (M00432)
Arginine biosynthesis, ornithine => arginine (M00844)
